2702.335 (emmamglass/bacterialvaginosis_interactions): Amino sugar and nucleotide sugar metabolism
Organism: Gardnerella vaginalis
8 reactions and 6 genes.
The model file names no subsystems; reactions are grouped by the subsystem or pathway that their identifiers have in BiGG, VMH, KEGG or MetaCyc, so a group may be only a fragment of its pathway.
Gene identifiers with a prefix, such as vig:BKP57_05100, appear to be sequence matches in KEGG and can belong to other species.

1. chitobiose N-acetylglucosaminohydrolase (rxn15005_c), EC 3.2.1.52
   Chitobiose + H2O <-> 2 N-Acetyl-beta-D-glucosamine  (cytosol)
   Genes: vig:BKP57_05100 or rim:ROI_35740

2. Phosphoglucosamine Mutase (rxn32450_c), EC 5.4.2.10
   D-Glucosamine phosphate <-> D-Glucosamine1-phosphate  (cytosol)
   Genes: gva:HMPREF0424_1148

3. Glucosamine-1-Phosphate N-Acetyltransferase (rxn30020_c), EC 2.3.1.157
   Acetyl-CoA + D-Glucosamine1-phosphate -> CoA + H+ + N-Acetyl-D-glucosamine1-phosphate  (cytosol)
   Genes: gva:HMPREF0424_1013

4. Udp-N-Acetylglucosamine Diphosphorylase (rxn30068_c), EC 2.7.7.23
   UTP + N-Acetyl-D-glucosamine1-phosphate <-> UDP-N-acetylglucosamine + PPi  (cytosol)
   Genes: gva:HMPREF0424_1013

5. Phosphoenolpyruvate:Udp-N-Acetyl-D-Glucosamine 1-Carboxyvinyl-Transferase (rxn00461_c), EC 2.5.1.7
   UDP-N-acetylglucosamine + Phosphoenolpyruvate -> UDP-N-acetylglucosamine enolpyruvate + Phosphate  (cytosol)
   Genes: gva:HMPREF0424_0206

6. UDP-N-acetylmuramate:NADP+ oxidoreductase (rxn02285_c), EC 1.1.1.158, 1.3.1.98
   NADP + UDP-MurNAc <-> NADPH + H+ + UDP-N-acetylglucosamine enolpyruvate  (cytosol)
   Genes: gva:HMPREF0424_0240

7. UDP-N-acetylmuramate:NADP+ oxidoreductase (rxn02284_c), EC 1.1.1.158, 1.3.1.98
   UDP-MurNAc + NAD <-> NADH + H+ + UDP-N-acetylglucosamine enolpyruvate  (cytosol)
   Genes: gva:HMPREF0424_0240

8. UDP-N-acetyl-D-glucosamine 2-epimerase (rxn00297_c), EC 5.1.3.14
   UDP-N-acetylglucosamine <-> UDP-N-acetyl-D-mannosamine  (cytosol)